Ascorbate and aldarate metabolism in Acinetobacter pittii ANC 4052
Subsystem of AGORA 1.03 Acinetobacter pittii ANC 4052, a genome-scale metabolic model of Acinetobacter pittii ANC 4052. It holds 5 reactions and 4 genes.

- L-Arabinonate ⇌ 2-Dehydro-3-deoxy-L-pentonate + Water in the cytosol. L-Arabinonate hydro-lyase, encoded by g.31207.CDS.2076.
- D-Galactarate → 5-Dehydro-4-deoxy-D-glucarate + Water in the cytosol. galactarate dehydratase (EC 4.2.1.42), encoded by g.31207.CDS.413.
- 5-Dehydro-4-deoxy-D-glucarate + proton ⇌ 2,5-Dioxopentanoate + carbon dioxide + Water in the cytosol. 5-Dehydro-4-deoxy-D-glucarate hydro-lyase (decarboxylating), encoded by g.31207.CDS.2.
- D-glucarate(2-) → 5-Dehydro-4-deoxy-D-glucarate + Water in the cytosol. glucarate dehydratase (EC 4.2.1.40), encoded by g.31207.CDS.133.
- D-glucarate(2-) → 2-Dehydro-3-deoxy-D-glucarate + Water in the cytosol. D-glucarate hydro-lyase, encoded by g.31207.CDS.133.